EMBL GEMs Pseudomonas otitidis DSM 17224: 4 hydroxyphenylacetate catabolism
Organism: Pseudomonas otitidis DSM 17224
7 reactions and 8 genes.
The model file names no subsystems; reactions are grouped by the subsystem or pathway that their identifiers have in BiGG, VMH, KEGG or MetaCyc, so a group may be only a fragment of its pathway.

- H+ + NADH + O2 + 4-Hydroxyphenylacetate => H2O + NAD+ + 3-4-Dihydroxyphenylacetate in the cytosol. 4 hydroxyphenylacetate 3 monooxygenase nadh (EC 1.14.14.9), encoded by WP_074967698.1.
- O2 + 3-4-Dihydroxyphenylacetate => H+ + 2-Hydroxy-5-carboxymethylmuconate-Semialdehyde in the cytosol. 3 4 dihydroxyphenylacetate 2 3 dioxygenase (EC 1.13.11.15), encoded by WP_074968525.1.
- H2O + NAD+ + 2-Hydroxy-5-carboxymethylmuconate-Semialdehyde => 2 H+ + NADH + 5-Carboxymethyl-2-hydroxymuconate in the cytosol. 4 carboxy 2 hydroxymuconate 6 semialdehyde dehydrogenase (EC 1.2.1.60), encoded by WP_074968882.1.
- 5-Carboxymethyl-2-hydroxymuconate => 5-Carboxy-2-oxohept-3-enedioate in the cytosol. 5 carboxymethyl 2 hydroxymuconate delta isomerase (EC 5.3.3.10), encoded by PotMrB4_RS08405 [WP_044405200_1].
- H+ + 5-Carboxy-2-oxohept-3-enedioate => CO2 + 2-Hydroxyhepta-2-4-dienedioate in the cytosol. 5 carboxy 2 oxohept 3 enedioate decarboxylation, encoded by WP_074968527.1.
- H2O + 2-Hydroxyhepta-2-4-dienedioate => 4-Hydroxy-2-ketopimelate in the cytosol. 2hh24dd hydratase, encoded by WP_074967810.1 or WP_074968524.1.
- 4-Hydroxy-2-ketopimelate => Pyruvate + Succinic semialdehyde in the cytosol. 4h2kpi Lyase (EC 4.1.2.52), encoded by WP_074968523.1.

Genes: WP_074967810.1, WP_074968524.1, WP_074968523.1, WP_074968882.1, PotMrB4_RS08405, WP_074968525.1, WP_074967698.1, WP_074968527.1